2702.148 (emmamglass/Gardnerella_Pangenome): Thiamine metabolism
Organism: Gardnerella vaginalis
8 reactions and 6 genes.
The model file names no subsystems; reactions are grouped by the subsystem or pathway that their identifiers have in BiGG, VMH, KEGG or MetaCyc, so a group may be only a fragment of its pathway.
The model names genes by KEGG entries, such as gva:HMPREF0424_1286. These are probably homologs, not this organism's own genes.

1. glycine oxidase, EC 1.4.3.19
   Glycine -> Iminoglycine + 2 H+  (cytosol)
   Genes: gva:HMPREF0424_1286

2. rxn02485
   Toxopyrimidine -> AIR  (cytosol)
   Genes: gva:HMPREF0424_0892

3. Hydroxyethylthiazole Kinase, EC 2.7.1.50
   4-Methyl-5--2-hydroxyethyl-thiazole + ATP <-> 4-Methyl-5--2-phosphoethyl-thiazole + ADP + H+  (cytosol)
   Genes: gva:HMPREF0424_1158

4. Hydroxymethylpyrimidine Kinase (Phosphorylating), EC 2.7.1.49
   ATP + Toxopyrimidine <-> ADP + H+ + 4-Amino-5-phosphomethyl-2-methylpyrimidine  (cytosol)
   Genes: gva:HMPREF0424_1159

5. Hydroxymethylpyrimidine Phosphokinase, EC 2.7.4.7
   4-Amino-5-phosphomethyl-2-methylpyrimidine + ATP <-> 4-Amino-2-methyl-5-diphosphomethylpyrimidine + ADP  (cytosol)
   Genes: gva:HMPREF0424_1159

6. Rxnqt-4191.D, EC 3.1.3.-, 3.1.3.100, 3.1.3.2
   Thiamine phosphate + H2O -> Thiamin + Phosphate + H+  (cytosol)
   Genes: psuu:Psuf_007680

7. Thiamine Pyrophosphokinase, EC 2.7.6.2
   ATP + Thiamin <-> AMP + TPP + H+  (cytosol)
   Genes: gva:HMPREF0424_0473

8. Thiamin Diphosphate Phosphohydrolase, EC 3.6.1.15
   TPP + H2O <-> Phosphate + H+ + Thiamine phosphate  (cytosol)
   Genes: psuu:Psuf_007680

Genes: gva:HMPREF0424_1286, gva:HMPREF0424_0892, psuu:Psuf_007680, gva:HMPREF0424_1158, gva:HMPREF0424_0473, gva:HMPREF0424_1159